# Degradation of aromatic compounds - Kaistella flava (ex Peng et al. 2021)
KEGG pathway kfa01220
Organism: Kaistella flava (ex Peng et al. 2021) (Prokaryotes > Bacteria > Bacteroidota > Kaistella)
Derived from the reference map by orthology, which does not show that the pathway is active here.
Only part of this genome's gene assignments is listed here.
Class: Pathway map

Reactions
- Catechol => 2-Hydroxymuconate semialdehyde. Catechol + Oxygen <=> 2-Hydroxymuconate semialdehyde (R00816, EC 1.13.11.2). Catalysed by catechol 2,3-dioxygenase: Q73A0000_01865.
- 4-Methylcatechol => 2-Hydroxy-5-methyl-cis,cis-muconic semialdehyde. 4-Methylcatechol + Oxygen <=> 2-Hydroxy-5-methyl-cis,cis-muconic semialdehyde (R05295, EC 1.13.11.2). Catalysed by catechol 2,3-dioxygenase: Q73A0000_01865.
- 2-Hydroxy-6-ketononatrienedioate => 2-Hydroxy-2,4-pentadienoate. 2-Hydroxy-6-ketononatrienedioate + H2O <=> 2-Hydroxy-2,4-pentadienoate + Fumarate (R06789, EC 3.7.1.14). Catalysed by 2-hydroxy-6-oxonona-2,4-dienedioate hydrolase: Q73A0000_12775.
- Succinate + 2-Hydroxy-2,4-pentadienoate => 2-Hydroxy-6-oxonona-2,4-diene-1,9-dioate. 2-Hydroxy-2,4-pentadienoate + Succinate <=> 2-Hydroxy-6-oxonona-2,4-diene-1,9-dioate + H2O (R02603, EC 3.7.1.14). Catalysed by 2-hydroxy-6-oxonona-2,4-dienedioate hydrolase: Q73A0000_12775.
- 2,3-Dihydroxytoluene => 2-Hydroxy-6-keto-2,4-heptadienoate. 2,3-Dihydroxytoluene + Oxygen <=> 2-Hydroxy-6-keto-2,4-heptadienoate (R04089, EC 1.13.11.2). Catalysed by catechol 2,3-dioxygenase: Q73A0000_01865.
- 3-Vinylcatechol => 2-Hydroxy-6-oxoocta-2,4,7-trienoate. 3-Vinylcatechol + Oxygen <=> 2-Hydroxy-6-oxoocta-2,4,7-trienoate (R05404, EC 1.13.11.2). Catalysed by catechol 2,3-dioxygenase: Q73A0000_01865.
